model_glucose_xylose (bioasp/seed2lp): arsenic detoxification (mammals)
Organism: Escherichia coli str. K-12 substr. MG1655
1 reaction.
The model file names no subsystems; reactions are grouped by the subsystem or pathway that their identifiers have in BiGG, VMH, KEGG or MetaCyc, so a group may be only a fragment of its pathway.

Boundary reactions, extracellular space, leaves the system: Arsenite.